Gut microbiome atlas model msp_0519: Methane metabolism
Organism: Prevotella sp. CAG:924 (metagenomic species pangenome msp_0519)
5 reactions.
The model file names no subsystems; reactions are grouped by the subsystem or pathway that their identifiers have in BiGG, VMH, KEGG or MetaCyc, so a group may be only a fragment of its pathway.

- D-arabino-6-Phospho-hex-3-ulose <-> D-fructose-6-phosphate in the cytosol. rxn03644 (EC 5.-.-.-), no gene assigned.
- ATP + D-fructose-6-phosphate -> ADP + D-fructose-1,6-bisphosphate in the cytosol. ATP:D-fructose-6-phosphate 1-phosphotransferase (EC 2.7.1.11), no gene assigned.
- H2O + D-fructose-1,6-bisphosphate -> Phosphate + H+ + D-fructose-6-phosphate in the cytosol. D-Fructose-1,6-bisphosphate 1-phosphohydrolase (EC 3.1.3.11), no gene assigned.
- D-fructose-1,6-bisphosphate <-> Glycerone-phosphate + Glyceraldehyde3-phosphate in the cytosol. D-Fructose-1,6-bisphosphate D-glyceraldehyde-3-phosphate-lyase (EC 4.1.2.13), no gene assigned.
- H2O + Formylmethanofuran <-> Formate + Methanofuran in the cytosol. rxn07849 (EC 1.2.99.5), no gene assigned.